Biosynthesis of various plant secondary metabolites - Bacillus cereus E33L
KEGG pathway bcz00999
Organism: Bacillus cereus E33L (Prokaryotes > Bacteria > Bacilli > Bacillus)
Genes are placed on KEGG's reference pathway by orthology. The organism may not use every step.
Class: Metabolism > Biosynthesis of other secondary metabolites

[Reactions]
- L-Methionine => S-Adenosyl-L-methionine. Orthophosphate + Diphosphate + S-Adenosyl-L-methionine <=> ATP + L-Methionine + H2O (R00177, EC 2.5.1.6). Catalysed by S-adenosylmethionine synthetase: metK (BCE33L4517).
- 3-Dehydroshikimate => 3,5-Dehydroshikimate. 3-Dehydroshikimate + NADP+ <=> 3,5-Dehydroshikimate + NADPH + H+ (R12885, EC 1.1.1.25). Catalysed by shikimate dehydrogenase: aroE (BCE33L4080).
